A KEGG organism pathway
Organism: Dehalococcoides mccartyi GT (Prokaryotes > Bacteria > Chloroflexota > Dehalococcoides)
The steps and any description are KEGG's general ones. This genome's genes are matched to them by orthology.

Reactions:
* Cys-Gly => Glycine + L-Cysteine. Cys-Gly + H2O <=> L-Cysteine + Glycine (R00899, EC 3.4.11.1). Catalysed by leucyl aminopeptidase: DehalGT_0867.
* R-S-Cysteinylglycine => S-Substituted L-cysteine + Glycine. R-S-Cysteinylglycine + H2O <=> S-Substituted L-cysteine + Glycine (R04951, EC 3.4.11.1). Catalysed by leucyl aminopeptidase: DehalGT_0867.

The pathway described above: Glutathione metabolism - Dehalococcoides mccartyi GT
KEGG pathway deg00480
Class: Metabolism > Metabolism of other amino acids
